Pathway: Pinene, camphor and geraniol degradation - Acinetobacter sp. P1332
KEGG pathway acpz00907
Organism: Acinetobacter sp. P1332 (Prokaryotes > Bacteria > other Gammaproteobacteria > Acinetobacter)
Genes are placed on KEGG's reference pathway by orthology. The organism may not use every step.
Only part of this genome's gene assignments is listed here.
Class: Metabolism > Metabolism of terpenoids and polyketides

Reactions:
- 7-Methyl-3-oxo-6-octenoyl-CoA => 5-Methylhex-4-enoyl-CoA. 7-Methyl-3-oxo-6-octenoyl-CoA + CoA <=> 5-Methylhex-4-enoyl-CoA + Acetyl-CoA (R08091, EC 2.3.1.16). Catalysed by acetyl-CoA acyltransferase: fadA (ACFN7Z_15965).
- (2E)-5-Methylhexa-2,4-dienoyl-CoA => 3-Hydroxy-5-methylhex-4-enoyl-CoA. (2E)-5-Methylhexa-2,4-dienoyl-CoA + H2O <=> 3-Hydroxy-5-methylhex-4-enoyl-CoA (R08093, EC 4.2.1.17). Catalysed by 3-hydroxyacyl-CoA dehydrogenase / enoyl-CoA hydratase / 3-hydroxybutyryl-CoA epimerase / enoyl-CoA isomerase: fadB (ACFN7Z_15960).
- 3-Hydroxy-5-methylhex-4-enoyl-CoA => 5-Methyl-3-oxo-4-hexenoyl-CoA. 3-Hydroxy-5-methylhex-4-enoyl-CoA + NAD+ <=> 5-Methyl-3-oxo-4-hexenoyl-CoA + NADH + H+ (R08094, EC 1.1.1.35). Catalysed by 3-hydroxyacyl-CoA dehydrogenase / enoyl-CoA hydratase / 3-hydroxybutyryl-CoA epimerase / enoyl-CoA isomerase: fadB.
- 5-Methyl-3-oxo-4-hexenoyl-CoA => 3-Methylcrotonyl-CoA. 5-Methyl-3-oxo-4-hexenoyl-CoA + CoA <=> 3-Methylcrotonyl-CoA + Acetyl-CoA (R08095, EC 2.3.1.16). Catalysed by acetyl-CoA acyltransferase: fadA.
- cis-2-Methyl-5-isopropylhexa-2,5-dienoyl-CoA => 3-Hydroxy-2,6-dimethyl-5-methylene-heptanoyl-CoA. cis-2-Methyl-5-isopropylhexa-2,5-dienoyl-CoA + H2O <=> 3-Hydroxy-2,6-dimethyl-5-methylene-heptanoyl-CoA (R06411, EC 4.2.1.17). Catalysed by 3-hydroxyacyl-CoA dehydrogenase / enoyl-CoA hydratase / 3-hydroxybutyryl-CoA epimerase / enoyl-CoA isomerase: fadB.
- trans-2-Methyl-5-isopropylhexa-2,5-dienoyl-CoA => 3-Hydroxy-2,6-dimethyl-5-methylene-heptanoyl-CoA. trans-2-Methyl-5-isopropylhexa-2,5-dienoyl-CoA + H2O <=> 3-Hydroxy-2,6-dimethyl-5-methylene-heptanoyl-CoA (R06412, EC 4.2.1.17). Catalysed by 3-hydroxyacyl-CoA dehydrogenase / enoyl-CoA hydratase / 3-hydroxybutyryl-CoA epimerase / enoyl-CoA isomerase: fadB.
